Biosynthesis of secondary metabolites - Pectobacterium brasiliense (part 1 of 3)
KEGG pathway pbra01110
Organism: Pectobacterium brasiliense (Prokaryotes > Bacteria > Enterobacteria > Pectobacterium)
Derived from the reference map by orthology, which does not show that the pathway is active here.
Class: Pathway map

Heme biosynthesis, plants and bacteria, glutamate => heme (module M00121, complete in this genome):
(1) L-Glutamate <=> L-Glutamyl-tRNA(Glu). tRNA(Glu) + L-Glutamate + ATP <=> L-Glutamyl-tRNA(Glu) + Diphosphate + AMP (R05578, EC 6.1.1.17). Catalysed by glutamyl-tRNA synthetase: B5S52_06180.
(2) L-Glutamyl-tRNA(Glu) <=> (S)-4-Amino-5-oxopentanoate. L-Glutamyl-tRNA(Glu) + NADPH + H+ <=> (S)-4-Amino-5-oxopentanoate + tRNA(Glu) + NADP+ (R04109, EC 1.2.1.70). Catalysed by glutamyl-tRNA reductase: B5S52_11160.
(3) (S)-4-Amino-5-oxopentanoate <=> 5-Aminolevulinate. 5-Aminolevulinate <=> (S)-4-Amino-5-oxopentanoate (R02272, EC 5.4.3.8). Catalysed by glutamate-1-semialdehyde 2,1-aminomutase: B5S52_06070.
(4) 5-Aminolevulinate <=> Porphobilinogen. 2 5-Aminolevulinate <=> Porphobilinogen + 2 H2O (R00036, EC 4.2.1.24). Catalysed by porphobilinogen synthase: B5S52_20900.
(5) Porphobilinogen <=> Hydroxymethylbilane. 4 Porphobilinogen + H2O <=> Hydroxymethylbilane + 4 Ammonia (R00084, EC 2.5.1.61). Catalysed by hydroxymethylbilane synthase: B5S52_01285.
(6) Hydroxymethylbilane <=> Uroporphyrinogen III. Hydroxymethylbilane <=> Uroporphyrinogen III + H2O (R03165, EC 4.2.1.75). Catalysed by uroporphyrinogen-III synthase: B5S52_01280.
(7) Uroporphyrinogen III <=> Coproporphyrinogen III. Uroporphyrinogen III <=> Coproporphyrinogen III + 4 CO2 (R03197, EC 4.1.1.37). Catalysed by uroporphyrinogen decarboxylase: B5S52_20685.
(8) Coproporphyrinogen III <=> Protoporphyrinogen IX. Coproporphyrinogen III + Oxygen <=> Protoporphyrinogen IX + 2 CO2 + 2 H2O (R03220, EC 1.3.3.3). Catalysed by coproporphyrinogen III oxidase: B5S52_17780. Alternatively: Coproporphyrinogen III + 2 S-Adenosyl-L-methionine <=> Protoporphyrinogen IX + 2 CO2 + 2 L-Methionine + 2 5'-Deoxyadenosine (R06895, EC 1.3.98.3). Catalysed by oxygen-independent coproporphyrinogen III oxidase: B5S52_21875.
(9) Protoporphyrinogen IX <=> Protoporphyrin. Protoporphyrinogen IX + 3 Quinone <=> Protoporphyrin + 3 Hydroquinone (R09489, EC 1.3.5.3). Catalysed by menaquinone-dependent protoporphyrinogen oxidase: B5S52_20855.
(10) Protoporphyrin <=> Heme. Protoporphyrin + Fe2+ <=> Heme + 2 H+ (R00310, EC 4.98.1.1). Catalysed by protoporphyrin/coproporphyrin ferrochelatase: B5S52_16105.

Valine/isoleucine biosynthesis, pyruvate => valine / 2-oxobutanoate => isoleucine (module M00019, complete in this genome):
(1) Pyruvate <=> (S)-2-Acetolactate. (S)-2-Acetolactate + CO2 <=> 2 Pyruvate (R00226, EC 2.2.1.6). Catalysed by acetolactate synthase I/II/III large subunit: B5S52_01060, B5S52_03350, B5S52_03470, B5S52_18475; acetolactate synthase I/III small subunit: B5S52_03345, B5S52_03475; acetolactate synthase II small subunit: B5S52_01065.
(2) (S)-2-Acetolactate <=> 3-Hydroxy-3-methyl-2-oxobutanoic acid (R05071, EC 1.1.1.86). Catalysed by ketol-acid reductoisomerase: B5S52_01100.
(3) 3-Hydroxy-3-methyl-2-oxobutanoic acid <=> (R)-2,3-Dihydroxy-3-methylbutanoate. (R)-2,3-Dihydroxy-3-methylbutanoate + NADP+ <=> 3-Hydroxy-3-methyl-2-oxobutanoic acid + NADPH + H+ (R04440, EC 1.1.1.86). Catalysed by ketol-acid reductoisomerase: B5S52_01100.
  Alternative to steps 2-3: (S)-2-Acetolactate => (R)-2,3-Dihydroxy-3-methylbutanoate. (R)-2,3-Dihydroxy-3-methylbutanoate + NADP+ <=> (S)-2-Acetolactate + NADPH + H+ (R04439, EC 1.1.1.86). Catalysed by ketol-acid reductoisomerase: B5S52_01100.
(4) (R)-2,3-Dihydroxy-3-methylbutanoate <=> 3-Methyl-2-oxobutanoic acid. (R)-2,3-Dihydroxy-3-methylbutanoate <=> 3-Methyl-2-oxobutanoic acid + H2O (R04441, EC 4.2.1.9). Catalysed by dihydroxy-acid dehydratase: B5S52_01075.
(5) 3-Methyl-2-oxobutanoic acid <=> L-Valine. L-Valine + 2-Oxoglutarate <=> 3-Methyl-2-oxobutanoic acid + L-Glutamate (R01214, EC 2.6.1.42). Catalysed by branched-chain amino acid aminotransferase: B5S52_01070, B5S52_08040.
(6) New starting compound: 2-Oxobutanoate <=> (S)-2-Aceto-2-hydroxybutanoate. Pyruvate + 2-Oxobutanoate <=> (S)-2-Aceto-2-hydroxybutanoate + CO2 (R08648, EC 2.2.1.6). Catalysed by acetolactate synthase I/II/III large subunit: B5S52_01060, B5S52_03350, B5S52_03470, B5S52_18475; acetolactate synthase I/III small subunit: B5S52_03345, B5S52_03475; acetolactate synthase II small subunit: B5S52_01065.
(7) (S)-2-Aceto-2-hydroxybutanoate <=> (R)-3-Hydroxy-3-methyl-2-oxopentanoate (R05069, EC 1.1.1.86). Catalysed by ketol-acid reductoisomerase: B5S52_01100.
(8) (R)-3-Hydroxy-3-methyl-2-oxopentanoate <=> (R)-2,3-Dihydroxy-3-methylpentanoate. (R)-2,3-Dihydroxy-3-methylpentanoate + NADP+ <=> (R)-3-Hydroxy-3-methyl-2-oxopentanoate + NADPH + H+ (R05068, EC 1.1.1.86). Catalysed by ketol-acid reductoisomerase: B5S52_01100.
(9) (R)-2,3-Dihydroxy-3-methylpentanoate <=> (S)-3-Methyl-2-oxopentanoic acid. (R)-2,3-Dihydroxy-3-methylpentanoate <=> (S)-3-Methyl-2-oxopentanoic acid + H2O (R05070, EC 4.2.1.9). Catalysed by dihydroxy-acid dehydratase: B5S52_01075.
(10) (S)-3-Methyl-2-oxopentanoic acid <=> L-Isoleucine. L-Isoleucine + 2-Oxoglutarate <=> (S)-3-Methyl-2-oxopentanoic acid + L-Glutamate (R02199, EC 2.6.1.42). Catalysed by branched-chain amino acid aminotransferase: B5S52_01070, B5S52_08040.

Histidine biosynthesis, PRPP => histidine (module M00026, complete in this genome):
(1) 5-Phospho-alpha-D-ribose 1-diphosphate <=> 1-(5-Phospho-D-ribosyl)-ATP. 1-(5-Phospho-D-ribosyl)-ATP + Diphosphate <=> ATP + 5-Phospho-alpha-D-ribose 1-diphosphate (R01071, EC 2.4.2.17). Catalysed by ATP phosphoribosyltransferase: B5S52_12965.
(2) 1-(5-Phospho-D-ribosyl)-ATP <=> Phosphoribosyl-AMP. 1-(5-Phospho-D-ribosyl)-ATP + H2O <=> Phosphoribosyl-AMP + Diphosphate (R04035, EC 3.6.1.31). Catalysed by phosphoribosyl-AMP cyclohydrolase / phosphoribosyl-ATP pyrophosphohydrolase: B5S52_13000.
(3) Phosphoribosyl-AMP <=> 5-(5-Phospho-D-ribosylaminoformimino)-1-(5-phosphoribosyl)-imidazole-4-carboxamide. Phosphoribosyl-AMP + H2O <=> 5-(5-Phospho-D-ribosylaminoformimino)-1-(5-phosphoribosyl)-imidazole-4-carboxamide (R04037, EC 3.5.4.19). Catalysed by phosphoribosyl-AMP cyclohydrolase / phosphoribosyl-ATP pyrophosphohydrolase: B5S52_13000.
(4) 5-(5-Phospho-D-ribosylaminoformimino)-1-(5-phosphoribosyl)-imidazole-4-carboxamide <=> N-(5'-Phospho-D-1'-ribulosylformimino)-5-amino-1-(5''-phospho-D-ribosyl)-4-imidazolecarboxamide (R04640, EC 5.3.1.16). Catalysed by phosphoribosylformimino-5-aminoimidazole carboxamide ribotide isomerase: B5S52_12990.
(5) N-(5'-Phospho-D-1'-ribulosylformimino)-5-amino-1-(5''-phospho-D-ribosyl)-4-imidazolecarboxamide <=> D-erythro-1-(Imidazol-4-yl)glycerol 3-phosphate. N-(5'-Phospho-D-1'-ribulosylformimino)-5-amino-1-(5''-phospho-D-ribosyl)-4-imidazolecarboxamide + L-Glutamine <=> D-erythro-1-(Imidazol-4-yl)glycerol 3-phosphate + 1-(5'-Phosphoribosyl)-5-amino-4-imidazolecarboxamide + L-Glutamate (R04558, EC 4.3.2.10). Catalysed by imidazole glycerol-phosphate synthase subunit HisF: B5S52_12995; imidazole glycerol-phosphate synthase subunit HisH: B5S52_12985.
(6) D-erythro-1-(Imidazol-4-yl)glycerol 3-phosphate <=> 3-(Imidazol-4-yl)-2-oxopropyl phosphate. D-erythro-1-(Imidazol-4-yl)glycerol 3-phosphate <=> 3-(Imidazol-4-yl)-2-oxopropyl phosphate + H2O (R03457, EC 4.2.1.19). Catalysed by imidazoleglycerol-phosphate dehydratase / histidinol-phosphatase: B5S52_12980.
(7) 3-(Imidazol-4-yl)-2-oxopropyl phosphate <=> L-Histidinol phosphate. L-Histidinol phosphate + 2-Oxoglutarate <=> 3-(Imidazol-4-yl)-2-oxopropyl phosphate + L-Glutamate (R03243, EC 2.6.1.9). Catalysed by histidinol-phosphate aminotransferase: B5S52_11390, B5S52_12975.
(8) L-Histidinol phosphate <=> L-Histidinol. L-Histidinol phosphate + H2O <=> L-Histidinol + Orthophosphate (R03013, EC 3.1.3.15). Catalysed by imidazoleglycerol-phosphate dehydratase / histidinol-phosphatase: B5S52_12980; histidinol-phosphatase: B5S52_11025.
(9) L-Histidinol <=> L-Histidinal. L-Histidinol + NAD+ <=> L-Histidinal + NADH + H+ (R03012, EC 1.1.1.23). Catalysed by histidinol dehydrogenase: B5S52_12970.
(10) L-Histidinal <=> L-Histidine. L-Histidinal + H2O + NAD+ <=> L-Histidine + NADH + H+ (R01163, EC 1.1.1.23). Catalysed by histidinol dehydrogenase: B5S52_12970.

Riboflavin biosynthesis, plants and bacteria, GTP => riboflavin/FMN/FAD (module M00125, complete in this genome):
(1) GTP <=> 2,5-Diamino-6-(5-phospho-D-ribosylamino)pyrimidin-4(3H)-one. GTP + 4 H2O <=> Formate + 2,5-Diamino-6-(5-phospho-D-ribosylamino)pyrimidin-4(3H)-one + 2 Orthophosphate (R00425, EC 3.5.4.25). Catalysed by GTP cyclohydrolase II: B5S52_09930.
(2) 2,5-Diamino-6-(5-phospho-D-ribosylamino)pyrimidin-4(3H)-one <=> 5-Amino-6-(5'-phosphoribosylamino)uracil. 2,5-Diamino-6-(5-phospho-D-ribosylamino)pyrimidin-4(3H)-one + H2O <=> 5-Amino-6-(5'-phosphoribosylamino)uracil + Ammonia (R03459, EC 3.5.4.26). Catalysed by diaminohydroxyphosphoribosylaminopyrimidine deaminase / 5-amino-6-(5-phosphoribosylamino)uracil reductase: B5S52_16390.
(3) 5-Amino-6-(5'-phosphoribosylamino)uracil <=> 5-Amino-6-(5'-phospho-D-ribitylamino)uracil. 5-Amino-6-(5'-phospho-D-ribitylamino)uracil + NADP+ <=> 5-Amino-6-(5'-phosphoribosylamino)uracil + NADPH + H+ (R03458, EC 1.1.1.193). Catalysed by diaminohydroxyphosphoribosylaminopyrimidine deaminase / 5-amino-6-(5-phosphoribosylamino)uracil reductase: B5S52_16390.
(4) 5-Amino-6-(5'-phospho-D-ribitylamino)uracil <=> 5-Amino-6-(1-D-ribitylamino)uracil. 5-Amino-6-(5'-phospho-D-ribitylamino)uracil + H2O <=> 5-Amino-6-(1-D-ribitylamino)uracil + Orthophosphate (R07280, EC 3.1.3.104). Catalysed by FMN hydrolase / 5-amino-6-(5-phospho-D-ribitylamino)uracil phosphatase: B5S52_01325.
(5) New starting compound: D-Ribulose 5-phosphate <=> L-3,4-Dihydroxybutan-2-one 4-phosphate. D-Ribulose 5-phosphate <=> L-3,4-Dihydroxybutan-2-one 4-phosphate + Formate (R07281, EC 4.1.99.12). Catalysed by 3,4-dihydroxy 2-butanone 4-phosphate synthase: B5S52_17660.
(6) 5-Amino-6-(1-D-ribitylamino)uracil + L-3,4-Dihydroxybutan-2-one 4-phosphate <=> 6,7-Dimethyl-8-(D-ribityl)lumazine. 5-Amino-6-(1-D-ribitylamino)uracil + L-3,4-Dihydroxybutan-2-one 4-phosphate <=> 6,7-Dimethyl-8-(D-ribityl)lumazine + 2 H2O + Orthophosphate (R04457, EC 2.5.1.78). Catalysed by 6,7-dimethyl-8-ribityllumazine synthase: B5S52_16385.
(7) 6,7-Dimethyl-8-(D-ribityl)lumazine <=> Riboflavin. 2 6,7-Dimethyl-8-(D-ribityl)lumazine <=> Riboflavin + 5-Amino-6-(1-D-ribitylamino)uracil (R00066, EC 2.5.1.9). Catalysed by riboflavin synthase: B5S52_09820.
(8) Riboflavin <=> FMN. ATP + Riboflavin <=> ADP + FMN (R00549, EC 2.7.1.26). Catalysed by riboflavin kinase / FMN adenylyltransferase: B5S52_03205.
(9) FMN <=> FAD. ATP + FMN <=> Diphosphate + FAD (R00161, EC 2.7.7.2). Catalysed by riboflavin kinase / FMN adenylyltransferase: B5S52_03205.

Menaquinone biosynthesis, chorismate (+ polyprenyl-PP) => menaquinol (module M00116, complete in this genome):
(1) Chorismate <=> Isochorismate (R01717, EC 5.4.4.2). Catalysed by isochorismate synthase: B5S52_19330; menaquinone-specific isochorismate synthase: B5S52_15970.
(2) Isochorismate <=> 2-Succinyl-5-enolpyruvyl-6-hydroxy-3-cyclohexene-1-carboxylate. Isochorismate + 2-Oxoglutarate <=> 2-Succinyl-5-enolpyruvyl-6-hydroxy-3-cyclohexene-1-carboxylate + CO2 (R08165, EC 2.2.1.9). Catalysed by 2-succinyl-5-enolpyruvyl-6-hydroxy-3-cyclohexene-1-carboxylate synthase: B5S52_15965.
(3) 2-Succinyl-5-enolpyruvyl-6-hydroxy-3-cyclohexene-1-carboxylate <=> (1R,6R)-6-Hydroxy-2-succinylcyclohexa-2,4-diene-1-carboxylate. 2-Succinyl-5-enolpyruvyl-6-hydroxy-3-cyclohexene-1-carboxylate <=> (1R,6R)-6-Hydroxy-2-succinylcyclohexa-2,4-diene-1-carboxylate + Pyruvate (R08166, EC 4.2.99.20). Catalysed by 2-succinyl-6-hydroxy-2,4-cyclohexadiene-1-carboxylate synthase: B5S52_15960.
(4) (1R,6R)-6-Hydroxy-2-succinylcyclohexa-2,4-diene-1-carboxylate <=> 2-Succinylbenzoate. 2-Succinylbenzoate + H2O <=> (1R,6R)-6-Hydroxy-2-succinylcyclohexa-2,4-diene-1-carboxylate (R04031, EC 4.2.1.113). Catalysed by o-succinylbenzoate synthase: B5S52_10565, B5S52_15950.
(5) 2-Succinylbenzoate <=> 2-Succinylbenzoyl-CoA. ATP + 2-Succinylbenzoate + CoA <=> AMP + Diphosphate + 2-Succinylbenzoyl-CoA (R04030, EC 6.2.1.26). Catalysed by o-succinylbenzoate---CoA ligase: B5S52_15945.
(6) 2-Succinylbenzoyl-CoA <=> 1,4-Dihydroxy-2-naphthoyl-CoA. 2-Succinylbenzoyl-CoA <=> 1,4-Dihydroxy-2-naphthoyl-CoA + H2O (R07263, EC 4.1.3.36). Catalysed by naphthoate synthase: B5S52_15955.
(7) 1,4-Dihydroxy-2-naphthoyl-CoA <=> 1,4-Dihydroxy-2-naphthoate. 1,4-Dihydroxy-2-naphthoyl-CoA + H2O <=> 1,4-Dihydroxy-2-naphthoate + CoA (R07262, EC 3.1.2.28). Catalysed by 1,4-dihydroxy-2-naphthoyl-CoA hydrolase: B5S52_09095.
(8) 1,4-Dihydroxy-2-naphthoate + all-trans-Polyprenyl diphosphate <=> Demethylmenaquinol. all-trans-Polyprenyl diphosphate + 1,4-Dihydroxy-2-naphthoate <=> Demethylmenaquinol + Diphosphate + CO2 (R10757, EC 2.5.1.74). Catalysed by 1,4-dihydroxy-2-naphthoate polyprenyltransferase: B5S52_00850.
(9) Demethylmenaquinol <=> Menaquinol. Demethylmenaquinol + S-Adenosyl-L-methionine <=> Menaquinol + S-Adenosyl-L-homocysteine (R09736, EC 2.1.1.163). Catalysed by demethylmenaquinone methyltransferase / 2-methoxy-6-polyprenyl-1,4-benzoquinol methylase: B5S52_20935.

Ubiquinone biosynthesis, prokaryotes, chorismate (+ polyprenyl-PP) => ubiquinol (module M00117, complete in this genome):
(1) Chorismate <=> 4-Hydroxybenzoate. 4-Hydroxybenzoate + Pyruvate <=> Chorismate (R01302, EC 4.1.3.40). Catalysed by chorismate lyase: B5S52_19070.
(2) 4-Hydroxybenzoate + all-trans-Polyprenyl diphosphate <=> 4-Hydroxy-3-polyprenylbenzoate. all-trans-Polyprenyl diphosphate + 4-Hydroxybenzoate <=> 4-Hydroxy-3-polyprenylbenzoate + Diphosphate (R05000, EC 2.5.1.39). Catalysed by 4-hydroxybenzoate polyprenyltransferase: B5S52_19065.
(3) 4-Hydroxy-3-polyprenylbenzoate <=> 2-Polyprenylphenol. 2-Polyprenylphenol + CO2 <=> 4-Hydroxy-3-polyprenylbenzoate (R04985, EC 4.1.1.98). Catalysed by 4-hydroxy-3-polyprenylbenzoate decarboxylase: B5S52_20890; flavin prenyltransferase: B5S52_07540.
(4) 2-Polyprenylphenol <=> 2-Polyprenyl-6-hydroxyphenol. 2-Polyprenylphenol + NADPH + H+ + Oxygen <=> 2-Polyprenyl-6-hydroxyphenol + NADP+ + H2O (R08768, EC 1.14.13.240). Catalysed by 2-polyprenylphenol 6-hydroxylase: B5S52_19445.
(5) 2-Polyprenyl-6-hydroxyphenol <=> 2-Polyprenyl-6-methoxyphenol. 2-Polyprenyl-6-hydroxyphenol + S-Adenosyl-L-methionine <=> 2-Polyprenyl-6-methoxyphenol + S-Adenosyl-L-homocysteine (R08769, EC 2.1.1.222). Catalysed by 2-polyprenyl-6-hydroxyphenyl methylase / 3-demethylubiquinone-9 3-methyltransferase: B5S52_16000.
(6) 2-Polyprenyl-6-methoxyphenol <=> 2-Methoxy-6-all-trans-polyprenyl-1,4-benzoquinol. 2-Polyprenyl-6-methoxyphenol + Oxygen <=> 2-Methoxy-6-all-trans-polyprenyl-1,4-benzoquinol + H2O (R12658, EC 1.14.13.-). Catalysed by 2-octaprenyl-6-methoxyphenol hydroxylase: B5S52_19440.
(7) 2-Methoxy-6-all-trans-polyprenyl-1,4-benzoquinol <=> 5-Methoxy-2-methyl-3-(all-trans-polyprenyl)benzene-1,4-diol. S-Adenosyl-L-methionine + 2-Methoxy-6-all-trans-polyprenyl-1,4-benzoquinol <=> S-Adenosyl-L-homocysteine + 5-Methoxy-2-methyl-3-(all-trans-polyprenyl)benzene-1,4-diol (R09737, EC 2.1.1.201). Catalysed by demethylmenaquinone methyltransferase / 2-methoxy-6-polyprenyl-1,4-benzoquinol methylase: B5S52_20935.
(8) 5-Methoxy-2-methyl-3-(all-trans-polyprenyl)benzene-1,4-diol <=> 3-Demethylubiquinol. 5-Methoxy-2-methyl-3-(all-trans-polyprenyl)benzene-1,4-diol + Reduced acceptor + Oxygen <=> 3-Demethylubiquinol + Acceptor + H2O (R12067, EC 1.14.99.60). Catalysed by 3-demethoxyubiquinol 3-hydroxylase: ubiF (B5S52_15610).
(9) 3-Demethylubiquinol <=> Ubiquinol. S-Adenosyl-L-methionine + 3-Demethylubiquinol <=> S-Adenosyl-L-homocysteine + Ubiquinol (R12657, EC 2.1.1.64). Catalysed by 2-polyprenyl-6-hydroxyphenyl methylase / 3-demethylubiquinone-9 3-methyltransferase: B5S52_16000.

C5 isoprenoid biosynthesis, non-mevalonate pathway (module M00096, complete in this genome):
(1) D-Glyceraldehyde 3-phosphate + Pyruvate <=> 1-Deoxy-D-xylulose 5-phosphate. Pyruvate + D-Glyceraldehyde 3-phosphate <=> 1-Deoxy-D-xylulose 5-phosphate + CO2 (R05636, EC 2.2.1.7). Catalysed by 1-deoxy-D-xylulose-5-phosphate synthase: B5S52_16365.
(2) 1-Deoxy-D-xylulose 5-phosphate <=> 2-C-Methyl-D-erythritol 4-phosphate. 2-C-Methyl-D-erythritol 4-phosphate + NADP+ <=> 1-Deoxy-D-xylulose 5-phosphate + NADPH + H+ (R05688, EC 1.1.1.267). Catalysed by 1-deoxy-D-xylulose-5-phosphate reductoisomerase: B5S52_16795.
(3) 2-C-Methyl-D-erythritol 4-phosphate <=> 4-(Cytidine 5'-diphospho)-2-C-methyl-D-erythritol. 2-C-Methyl-D-erythritol 4-phosphate + CTP <=> 4-(Cytidine 5'-diphospho)-2-C-methyl-D-erythritol + Diphosphate (R05633, EC 2.7.7.60). Catalysed by 2-C-methyl-D-erythritol 4-phosphate cytidylyltransferase: B5S52_04915.
(4) 4-(Cytidine 5'-diphospho)-2-C-methyl-D-erythritol <=> 2-Phospho-4-(cytidine 5'-diphospho)-2-C-methyl-D-erythritol. 4-(Cytidine 5'-diphospho)-2-C-methyl-D-erythritol + ATP <=> 2-Phospho-4-(cytidine 5'-diphospho)-2-C-methyl-D-erythritol + ADP (R05634, EC 2.7.1.148). Catalysed by 4-diphosphocytidyl-2-C-methyl-D-erythritol kinase: B5S52_11150.
(5) 2-Phospho-4-(cytidine 5'-diphospho)-2-C-methyl-D-erythritol <=> 2-C-Methyl-D-erythritol 2,4-cyclodiphosphate. 2-Phospho-4-(cytidine 5'-diphospho)-2-C-methyl-D-erythritol <=> 2-C-Methyl-D-erythritol 2,4-cyclodiphosphate + CMP (R05637, EC 4.6.1.12). Catalysed by 2-C-methyl-D-erythritol 2,4-cyclodiphosphate synthase: B5S52_04920.
(6) 2-C-Methyl-D-erythritol 2,4-cyclodiphosphate <=> 1-Hydroxy-2-methyl-2-butenyl 4-diphosphate. 2-C-Methyl-D-erythritol 2,4-cyclodiphosphate + 2 Reduced ferredoxin <=> 1-Hydroxy-2-methyl-2-butenyl 4-diphosphate + H2O + 2 Oxidized ferredoxin (R08689, EC 1.17.7.1). Catalysed by (E)-4-hydroxy-3-methylbut-2-enyl-diphosphate synthase: B5S52_06550. Alternatively: 1-Hydroxy-2-methyl-2-butenyl 4-diphosphate + H2O + Oxidized flavodoxin <=> 2-C-Methyl-D-erythritol 2,4-cyclodiphosphate + Reduced flavodoxin (R10859, EC 1.17.7.3). Catalysed by (E)-4-hydroxy-3-methylbut-2-enyl-diphosphate synthase: B5S52_06550.
(7) 1-Hydroxy-2-methyl-2-butenyl 4-diphosphate <=> Isopentenyl diphosphate. 1-Hydroxy-2-methyl-2-butenyl 4-diphosphate + 2 Reduced ferredoxin + 2 H+ <=> Isopentenyl diphosphate + 2 Oxidized ferredoxin + H2O (R05884, EC 1.17.7.4). Catalysed by 4-hydroxy-3-methylbut-2-en-1-yl diphosphate reductase: B5S52_03225.
(8) Isopentenyl diphosphate <=> Dimethylallyl diphosphate (R01123, EC 5.3.3.2). Catalysed by isopentenyl-diphosphate Delta-isomerase: B5S52_13780.

Siroheme biosynthesis, glutamyl-tRNA => siroheme (module M00846, complete in this genome):
(1) L-Glutamyl-tRNA(Glu) <=> (S)-4-Amino-5-oxopentanoate. Reaction R04109 (B5S52_11160), as in step 2 of module M00121.
(2) (S)-4-Amino-5-oxopentanoate <=> 5-Aminolevulinate. Reaction R02272 (B5S52_06070), as in step 3 of module M00121.
(3) 5-Aminolevulinate <=> Porphobilinogen. Reaction R00036 (B5S52_20900), as in step 4 of module M00121.
(4) Porphobilinogen <=> Hydroxymethylbilane. Reaction R00084 (B5S52_01285), as in step 5 of module M00121.
(5) Hydroxymethylbilane <=> Uroporphyrinogen III. Reaction R03165 (B5S52_01280), as in step 6 of module M00121.
(6) Uroporphyrinogen III <=> Precorrin 2. 2 S-Adenosyl-L-methionine + Uroporphyrinogen III <=> 2 S-Adenosyl-L-homocysteine + Precorrin 2 (R03194, EC 2.1.1.107). Catalysed by uroporphyrin-III C-methyltransferase / precorrin-2 dehydrogenase / sirohydrochlorin ferrochelatase: B5S52_01845, B5S52_04870; uroporphyrin-III C-methyltransferase: B5S52_07890; uroporphyrin-III C-methyltransferase: B5S52_01275.
(7) Precorrin 2 <=> Sirohydrochlorin. Precorrin 2 + NAD+ <=> Sirohydrochlorin + NADH + H+ (R03947, EC 1.3.1.76). Catalysed by uroporphyrin-III C-methyltransferase / precorrin-2 dehydrogenase / sirohydrochlorin ferrochelatase: B5S52_01845, B5S52_04870.
(8) Sirohydrochlorin <=> Siroheme. Siroheme + 2 H+ <=> Fe2+ + Sirohydrochlorin (R02864, EC 4.99.1.4). Catalysed by uroporphyrin-III C-methyltransferase / precorrin-2 dehydrogenase / sirohydrochlorin ferrochelatase: B5S52_01845, B5S52_04870.

Ubiquinone biosynthesis, O2-independent, prokaryotes, chorismate (+ polyprenyl-PP) => ubiquinol (module M00989, complete in this genome):
(1) Chorismate <=> 4-Hydroxybenzoate. Reaction R01302 (B5S52_19070), as in step 1 of module M00117.
(2) 4-Hydroxybenzoate + all-trans-Polyprenyl diphosphate <=> 4-Hydroxy-3-polyprenylbenzoate. Reaction R05000 (B5S52_19065), as in step 2 of module M00117.
(3) 4-Hydroxy-3-polyprenylbenzoate <=> 2-Polyprenylphenol. Reaction R04985 (B5S52_20890, B5S52_07540), as in step 3 of module M00117.
(4) 2-Polyprenylphenol <=> 2-Polyprenyl-6-hydroxyphenol. 2-Polyprenylphenol + Prephenate + Acceptor <=> 2-Polyprenyl-6-hydroxyphenol + Phenylpyruvate + CO2 + Reduced acceptor (R13439, EC 1.97.1.15). Catalysed by 2-(all-trans-polyprenyl)phenol 6-hydroxylase (prephenate) UbiU: B5S52_18630; 2-(all-trans-polyprenyl)phenol 6-hydroxylase (prephenate) UbiV: B5S52_18635.
(5) 2-Polyprenyl-6-hydroxyphenol <=> 2-Polyprenyl-6-methoxyphenol. Reaction R08769 (B5S52_16000), as in step 5 of module M00117.
(6) 2-Polyprenyl-6-methoxyphenol <=> 2-Methoxy-6-all-trans-polyprenyl-1,4-benzoquinol. 2-Polyprenyl-6-methoxyphenol + Prephenate + Acceptor <=> 2-Methoxy-6-all-trans-polyprenyl-1,4-benzoquinol + Phenylpyruvate + CO2 + Reduced acceptor (R13440, EC 1.97.1.15). Catalysed by 2-(all-trans-polyprenyl)phenol 6-hydroxylase (prephenate) UbiU: B5S52_18630; 2-(all-trans-polyprenyl)phenol 6-hydroxylase (prephenate) UbiV: B5S52_18635.
(7) 2-Methoxy-6-all-trans-polyprenyl-1,4-benzoquinol <=> 5-Methoxy-2-methyl-3-(all-trans-polyprenyl)benzene-1,4-diol. Reaction R09737 (B5S52_20935), as in step 7 of module M00117.
(8) 5-Methoxy-2-methyl-3-(all-trans-polyprenyl)benzene-1,4-diol <=> 3-Demethylubiquinol. 5-Methoxy-2-methyl-3-(all-trans-polyprenyl)benzene-1,4-diol + Prephenate + Acceptor <=> 3-Demethylubiquinol + Phenylpyruvate + CO2 + Reduced acceptor (R13441, EC 1.97.1.15). Catalysed by 2-(all-trans-polyprenyl)phenol 6-hydroxylase (prephenate) UbiU: B5S52_18630; 2-(all-trans-polyprenyl)phenol 6-hydroxylase (prephenate) UbiV: B5S52_18635.
(9) 3-Demethylubiquinol <=> Ubiquinol. Reaction R12657 (B5S52_16000), as in step 9 of module M00117.

Shikimate pathway, phosphoenolpyruvate + erythrose-4P => chorismate (module M00022, complete in this genome):
(1) Phosphoenolpyruvate + D-Erythrose 4-phosphate <=> 2-Dehydro-3-deoxy-D-arabino-heptonate 7-phosphate. Phosphoenolpyruvate + D-Erythrose 4-phosphate + H2O <=> 2-Dehydro-3-deoxy-D-arabino-heptonate 7-phosphate + Orthophosphate (R01826, EC 2.5.1.54). Catalysed by 3-deoxy-7-phosphoheptulonate synthase: B5S52_05805, B5S52_09060, B5S52_15230.
(2) 2-Dehydro-3-deoxy-D-arabino-heptonate 7-phosphate <=> 3-Dehydroquinate. 2-Dehydro-3-deoxy-D-arabino-heptonate 7-phosphate <=> 3-Dehydroquinate + Orthophosphate (R03083, EC 4.2.3.4). Catalysed by 3-dehydroquinate synthase: B5S52_01790.
(3) 3-Dehydroquinate <=> 3-Dehydroshikimate. 3-Dehydroquinate <=> 3-Dehydroshikimate + H2O (R03084, EC 4.2.1.10). Catalysed by 3-dehydroquinate dehydratase II: B5S52_20525.
(4) 3-Dehydroshikimate <=> Shikimate. Shikimate + NADP+ <=> 3-Dehydroshikimate + NADPH + H+ (R02413, EC 1.1.1.25). Catalysed by shikimate dehydrogenase: B5S52_02570.
(5) Shikimate <=> Shikimate 3-phosphate. ATP + Shikimate <=> ADP + Shikimate 3-phosphate (R02412, EC 2.7.1.71). Catalysed by shikimate kinase: B5S52_01785, B5S52_16530.
(6) Shikimate 3-phosphate <=> 5-O-(1-Carboxyvinyl)-3-phosphoshikimate. Phosphoenolpyruvate + Shikimate 3-phosphate <=> Orthophosphate + 5-O-(1-Carboxyvinyl)-3-phosphoshikimate (R03460, EC 2.5.1.19). Catalysed by 3-phosphoshikimate 1-carboxyvinyltransferase: B5S52_13025.
(7) 5-O-(1-Carboxyvinyl)-3-phosphoshikimate <=> Chorismate. 5-O-(1-Carboxyvinyl)-3-phosphoshikimate <=> Chorismate + Orthophosphate (R01714, EC 4.2.3.5). Catalysed by chorismate synthase: B5S52_07425.

Tryptophan biosynthesis, chorismate => tryptophan (module M00023, complete in this genome):
(1) Chorismate <=> Anthranilate. Chorismate + Ammonia <=> Anthranilate + Pyruvate + H2O (R00985, EC 4.1.3.27). Catalysed by anthranilate synthase component I: B5S52_11605; anthranilate synthase component II: B5S52_11610. Alternatively: Chorismate + L-Glutamine <=> Anthranilate + Pyruvate + L-Glutamate (R00986, EC 4.1.3.27). Catalysed by anthranilate synthase component I: B5S52_11605; anthranilate synthase component II: B5S52_11610.
(2) Anthranilate <=> N-(5-Phospho-D-ribosyl)anthranilate. N-(5-Phospho-D-ribosyl)anthranilate + Diphosphate <=> Anthranilate + 5-Phospho-alpha-D-ribose 1-diphosphate (R01073, EC 2.4.2.18). Catalysed by anthranilate phosphoribosyltransferase: B5S52_11615.
(3) N-(5-Phospho-D-ribosyl)anthranilate <=> 1-(2-Carboxyphenylamino)-1-deoxy-D-ribulose 5-phosphate (R03509, EC 5.3.1.24). Catalysed by indole-3-glycerol phosphate synthase / phosphoribosylanthranilate isomerase: B5S52_11620.
(4) 1-(2-Carboxyphenylamino)-1-deoxy-D-ribulose 5-phosphate <=> Indoleglycerol phosphate. 1-(2-Carboxyphenylamino)-1-deoxy-D-ribulose 5-phosphate <=> Indoleglycerol phosphate + CO2 + H2O (R03508, EC 4.1.1.48). Catalysed by indole-3-glycerol phosphate synthase / phosphoribosylanthranilate isomerase: B5S52_11620.
(5) Indoleglycerol phosphate <=> L-Tryptophan. L-Serine + Indoleglycerol phosphate <=> L-Tryptophan + D-Glyceraldehyde 3-phosphate + H2O (R02722, EC 4.2.1.20). Catalysed by tryptophan synthase alpha chain: B5S52_11630; tryptophan synthase beta chain: B5S52_11625.

Glyoxylate cycle (module M00012, complete in this genome):
(1) Acetyl-CoA + Oxaloacetate <=> Citrate. Citrate + CoA <=> Acetyl-CoA + H2O + Oxaloacetate (R00351, EC 2.3.3.1). Catalysed by citrate synthase: B5S52_01630, B5S52_15370.
(2) Citrate <=> cis-Aconitate. Citrate <=> cis-Aconitate + H2O (R01325, EC 4.2.1.3). Catalysed by aconitate hydratase 2 / 2-methylisocitrate dehydratase: B5S52_03725; aconitate hydratase A / 2-methylisocitrate dehydratase: B5S52_09920.
(3) cis-Aconitate <=> Isocitrate. Isocitrate <=> cis-Aconitate + H2O (R01900, EC 4.2.1.3). Catalysed by aconitate hydratase 2 / 2-methylisocitrate dehydratase: B5S52_03725; aconitate hydratase A / 2-methylisocitrate dehydratase: B5S52_09920.
(4) Isocitrate <=> Glyoxylate. Isocitrate <=> Succinate + Glyoxylate (R00479, EC 4.1.3.1). Catalysed by isocitrate/methylisocitrate lyase: B5S52_02615.
(5) Acetyl-CoA + Glyoxylate <=> (S)-Malate. (S)-Malate + CoA <=> Acetyl-CoA + H2O + Glyoxylate (R00472, EC 2.3.3.9). Catalysed by malate synthase: B5S52_02610.
(6) (S)-Malate <=> Oxaloacetate. (S)-Malate + NAD+ <=> Oxaloacetate + NADH + H+ (R00342, EC 1.1.1.37). Catalysed by malate dehydrogenase: B5S52_18815.

Threonine biosynthesis, aspartate => homoserine => threonine (module M00018, complete in this genome):
(1) L-Aspartate <=> 4-Phospho-L-aspartate. ATP + L-Aspartate <=> ADP + 4-Phospho-L-aspartate (R00480, EC 2.7.2.4). Catalysed by aspartate kinase: B5S52_02660; bifunctional aspartokinase / homoserine dehydrogenase 1: B5S52_03135; bifunctional aspartokinase / homoserine dehydrogenase 2: metL (B5S52_00910).
(2) 4-Phospho-L-aspartate <=> L-Aspartate 4-semialdehyde. L-Aspartate 4-semialdehyde + Orthophosphate + NADP+ <=> 4-Phospho-L-aspartate + NADPH + H+ (R02291, EC 1.2.1.11). Catalysed by aspartate-semialdehyde dehydrogenase: B5S52_01445.
(3) L-Aspartate 4-semialdehyde <=> L-Homoserine. L-Homoserine + NAD+ <=> L-Aspartate 4-semialdehyde + NADH + H+ (R01773, EC 1.1.1.3). Catalysed by bifunctional aspartokinase / homoserine dehydrogenase 1: B5S52_03135; bifunctional aspartokinase / homoserine dehydrogenase 2: metL. Alternatively: L-Homoserine + NADP+ <=> L-Aspartate 4-semialdehyde + NADPH + H+ (R01775, EC 1.1.1.3). Catalysed by bifunctional aspartokinase / homoserine dehydrogenase 1: B5S52_03135; bifunctional aspartokinase / homoserine dehydrogenase 2: metL.
(4) L-Homoserine <=> O-Phospho-L-homoserine. ATP + L-Homoserine <=> ADP + O-Phospho-L-homoserine (R01771, EC 2.7.1.39). Catalysed by homoserine kinase: B5S52_03140.
(5) O-Phospho-L-homoserine <=> L-Threonine. O-Phospho-L-homoserine + H2O <=> L-Threonine + Orthophosphate (R01466, EC 4.2.3.1). Catalysed by threonine synthase: B5S52_03145.

Pantothenate biosynthesis, valine/L-aspartate => pantothenate (module M00119, complete in this genome):
(1) L-Valine <=> 3-Methyl-2-oxobutanoic acid. Reaction R01214 (B5S52_01070, B5S52_08040), as in step 5 of module M00019.
(2) 3-Methyl-2-oxobutanoic acid <=> 2-Dehydropantoate. 5,10-Methylenetetrahydrofolate + 3-Methyl-2-oxobutanoic acid + H2O <=> Tetrahydrofolate + 2-Dehydropantoate (R01226, EC 2.1.2.11). Catalysed by 3-methyl-2-oxobutanoate hydroxymethyltransferase: B5S52_05995.
